Cardiolipin Biosynthesis CL(14:0/18:0/18:0/18:1(11Z)) (SMP0082992, PW084010)

Organism: Caenorhabditis elegans
Category: Metabolic

Description
Cardiolipin (CL) is an important component of the inner mitochondrial membrane where it constitutes about 20% of the total lipid composition. It is essential for the optimal function of numerous enzymes that are involved in mitochondrial energy metabolism (Wikipedia). Cardiolipin biosynthesis occurs mainly in the mitochondria, but there also exists an alternative synthesis route for CDP-diacylglycerol that takes place in the endoplasmic reticulum. This second route may supplement this pathway. All membrane-localized enzymes are coloured dark green in the image. First, dihydroxyacetone phosphate (or glycerone phosphate) from glycolysis is used by the cytosolic enzyme glycerol-3-phosphate dehydrogenase [NAD(+)] to synthesize sn-glycerol 3-phosphate. Second, the mitochondrial outer membrane enzyme glycerol-3-phosphate acyltransferase esterifies an acyl-group to the sn-1 position of sn-glycerol 3-phosphate to form 1-acyl-sn-glycerol 3-phosphate (lysophosphatidic acid or LPA). Third, the enzyme 1-acyl-sn-glycerol-3-phosphate acyltransferase converts LPA into phosphatidic acid (PA or 1,2-diacyl-sn-glycerol 3-phosphate) by esterifying an acyl-group to the sn-2 position of the glycerol backbone. PA is then transferred to the inner mitochondrial membrane to continue cardiolipin synthesis. Fourth, magnesium-dependent phosphatidate cytidylyltransferase catalyzes the conversion of PA into CDP-diacylglycerol. Fifth, CDP-diacylglycerol--glycerol-3-phosphate 3-phosphatidyltransferase synthesizes phosphatidylglycerophosphate (PGP). Sixth, phosphatidylglycerophosphatase and protein-tyrosine phosphatase dephosphorylates PGP to form phosphatidylglycerol (PG). Last, cardiolipin synthase catalyzes the synthesis of cardiolipin by transferring a phosphatidyl group from a second CDP-diacylglycerol to PG.

Steps
1. NADH + Dihydroxyacetone phosphate + Hydrogen Ion => NAD + Glycerol 3-phosphate; catalysed by Glycerol-3-phosphate dehydrogenase [NAD(+)], cytoplasmic (gpdh-2)
2. Tetradecanoyl-CoA + Glycerol 3-phosphate => Coenzyme A + LPA(14:0/0:0); catalysed by Probable glycerol-3-phosphate acyltransferase, mitochondrial (acl-6)
3. Stearoyl-CoA + LPA(14:0/0:0) => Coenzyme A + PA(14:0/18:0); catalysed by Putative 1-acyl-sn-glycerol-3-phosphate acyltransferase acl-1 (acl-1)
4. Transport: PA(14:0/18:0) [Mitochondrial Outer Membrane] => PA(14:0/18:0) [Mitochondrial Inner Membrane]
5. Cytidine triphosphate + PA(14:0/18:0) => CDP-DG(14:0/18:0) + Pyrophosphate; catalysed by Phosphatidate cytidylyltransferase (cdgs-1); EC 2.7.7.41
6. CDP-DG(14:0/18:0) + Glycerol 3-phosphate => Cytidine monophosphate + PGP(14:0/18:0); catalysed by CDP-diacylglycerol--glycerol-3-phosphate 3-phosphatidyltransferase (pgs-1); EC 2.7.8.5
7. Water + PGP(14:0/18:0) => PG(14:0/18:0) + Phosphate; catalysed by Uncharacterized protein (F13D11.3)
8. CDP-DG(18:0/18:1(11Z)) + PG(14:0/18:0) => Cytidine monophosphate + CL(14:0/18:0/18:0/18:1(11Z)); catalysed by Probable cardiolipin synthase (CMP-forming) (crls-1)

Linked pathways
Glycolysis via Dihydroxyacetone phosphate

Proteins
Probable glycerol-3-phosphate dehydrogenase 2 (gpdh-2, P34517); Probable cardiolipin synthase (CMP-forming) (crls-1, O01916); Uncharacterized protein (F13D11.3, Q19388); CDP-diacylglycerol--glycerol-3-phosphate 3-phosphatidyltransferase (pgs-1, Q9BL79); Phosphatidate cytidylyltransferase (cdgs-1, P53439); Putative 1-acyl-sn-glycerol-3-phosphate acyltransferase acl-1 (acl-1, Q93841); Probable glycerol-3-phosphate acyltransferase, mitochondrial (acl-6, Q22949)

Metabolites
CDP-DG(14:0/18:0); CDP-DG(18:0/18:1(11Z)); CL(14:0/18:0/18:0/18:1(11Z)); Coenzyme A; Cytidine monophosphate; Cytidine triphosphate; Dihydroxyacetone phosphate; Glycerol 3-phosphate; Hydrogen Ion; LPA(14:0/0:0); NAD; NADH; PA(14:0/18:0); PG(14:0/18:0); PGP(14:0/18:0); Phosphate; Pyrophosphate; Stearoyl-CoA; Tetradecanoyl-CoA; Water